Path2Models BMID000000141926: Ascorbate and aldarate metabolism
Organism: Mycobacterium sp. (strain KMS)
4 reactions and 11 genes.
The model assigns no subsystems; reactions are grouped by the KEGG pathway of their KEGG reaction, so a group may be only a fragment of its pathway. Arrows are two-way because the pipeline did not curate directions.

- H2O + NADP(+) + 2,5-dioxopentanoate <-> 2 H(+) + 2-oxoglutarate + NADPH in the intracellular. 2,5-dioxopentanoate:NADP+ 5-oxidoreductase (EC 1.2.1.-, 1.2.1.26, 1.2.1.3), encoded by Mkms_0099 or Mkms_0640 or Mkms_1287 or Mkms_4482 or Mkms_4666.
- H2O + L-gulono-1,4-lactone <-> H(+) + L-gulonate in the intracellular. L-Gulono-1,4-lactone lactonohydrolase (EC 3.1.1.17, 3.1.1.25), encoded by MetaCyc_GH4X_2077_MONOMER.
- H2O + UDP-D-glucose(2-) + 2 NAD(+) <-> 3 H(+) + 2 NADH(2-) + UDP-alpha-D-glucuronate(3-) in the intracellular. UDP-glucose:NAD+ 6-oxidoreductase (EC 1.1.1.22), encoded by Mkms_0948 or Mkms_3173 or MetaCyc_GH4X_4780_MONOMER or MetaCyc_GH4X_956_MONOMER or MetaCyc_GH4X_3196_MONOMER.
- 3 H(+) + NADH(2-) + D-glucarate <-> D-glucurono-6,3-lactone + 2 H2O + NAD(+) in the intracellular. D-Glucuronolactone:NAD+ oxidoreductase (EC 1.2.1.3), encoded by Mkms_0099 or Mkms_0640 or Mkms_1287 or Mkms_4482 or Mkms_4666.

Genes: Mkms_0948, Mkms_3173, MetaCyc_GH4X_4780_MONOMER, MetaCyc_GH4X_956_MONOMER, MetaCyc_GH4X_3196_MONOMER, Mkms_0099, Mkms_0640, Mkms_1287, Mkms_4482, Mkms_4666, MetaCyc_GH4X_2077_MONOMER